Nitrogen metabolism in an organism or community that the file does not name
Subsystem of tarmodelcandida_based on seq (hongzhonglu/AlphaGEM), a genome-scale metabolic model of an organism or community that the file does not name. It holds 7 reactions and 3 genes.

1. bicarbonate formation
   CO2 + H2O <-> bicarbonate + H+  (mitochondrion)

2. bicarbonate formation
   CO2 + H2O <-> bicarbonate + H+  (nucleus)

3. bicarbonate formation
   CO2 + H2O <-> bicarbonate + H+  (cytosol)
   Genes: Q5AJ71

4. bicarbonate formation
   CO2 + H2O <-> bicarbonate + H+  (extracellular space)

5. nitric oxide, NADH2:oxygen oxidoreductase, EC 1.14.12.17
   NADH + 2 oxygen + 2 nitric oxide -> H+ + NAD + 2 nitrate  (cytosol)
   Genes: Q59MV9
   Note: added after new annotation (PR #142) | MetaNetX ID curated (PR #220) | KEGG ID curated (PR #220)

6. nitric oxide, NADPH2:oxygen oxidoreductase, EC 1.14.12.17
   NADPH + 2 oxygen + 2 nitric oxide -> H+ + NADP(+) + 2 nitrate  (cytosol)
   Genes: Q59MV9
   Note: added after new annotation (PR #142)

7. ethylnitronate:oxygen 2-oxidoreductase (nitrite-forming), EC 1.13.12.16
   FMNH2 + oxygen + Ethylnitronate <-> acetaldehyde + FMN + 2 H+ + H2O + Nitrite  (cytosol)
   Genes: A0A1D8PRG2
   Note: added after new annotation (PR #142)